# O-Antigen nucleotide sugar biosynthesis - Pseudoalteromonas sp. Bsw20308
KEGG pathway pbw00541
Organism: Pseudoalteromonas sp. Bsw20308 (Prokaryotes > Bacteria > other Gammaproteobacteria > Pseudoalteromonas)
Derived from the reference map by orthology, which does not show that the pathway is active here.
Class: Metabolism > Glycan biosynthesis and metabolism

dTDP-L-Rha biosynthesis, Glc-1P => dTDP-L-Rha (module M00793, partly present)
Step 1: D-Glucose 1-phosphate => dTDP-glucose. dTTP + D-Glucose 1-phosphate <=> Diphosphate + dTDP-glucose (R02328, EC 2.7.7.24). Catalysed by glucose-1-phosphate thymidylyltransferase: D172_015400.
Step 2: dTDP-glucose => dTDP-4-oxo-6-deoxy-D-glucose. dTDP-glucose <=> dTDP-4-oxo-6-deoxy-D-glucose + H2O (R06513, EC 4.2.1.46). Catalysed by dTDP-glucose 4,6-dehydratase: D172_015405.
Step 3: dTDP-4-oxo-6-deoxy-D-glucose <=> dTDP-4-dehydro-beta-L-rhamnose (R06514, EC 5.1.3.13). Catalysed by dTDP-4-dehydrorhamnose 3,5-epimerase: D172_015395.
Step 4: dTDP-4-dehydro-beta-L-rhamnose => dTDP-L-rhamnose. Reaction R02777. No gene is listed for this step.

Further reactions
- UDP-N-acetyl-alpha-D-glucosamine => UDP-2-acetamido-2,6-dideoxy-beta-L-arabino-hexos-4-ulose. UDP-N-acetyl-alpha-D-glucosamine <=> UDP-2-acetamido-2,6-dideoxy-beta-L-arabino-hexos-4-ulose + H2O (R09697, EC 4.2.1.115). Catalysed by UDP-N-acetylglucosamine 4,6-dehydratase: D172_015325.
- UDP-N-acetyl-alpha-D-glucosamine => UDP-2-acetamido-4-dehydro-2,6-dideoxyglucose. UDP-N-acetyl-alpha-D-glucosamine <=> UDP-2-acetamido-4-dehydro-2,6-dideoxyglucose + H2O (R10266, EC 4.2.1.135). Catalysed by UDP-N-acetylglucosamine 4,6-dehydratase: D172_015245.
- UDP-glucose => UDP-glucuronate. UDP-glucose + H2O + 2 NAD+ <=> UDP-glucuronate + 2 NADH + 2 H+ (R00286, EC 1.1.1.22). Catalysed by UDPglucose 6-dehydrogenase: D172_015240.
- UDP-2,4-bis(acetamido)-2,4,6-trideoxy-beta-L-altropyranose => 2,4-Bis(acetamido)-2,4,6-trideoxy-beta-L-altropyranose. UDP-2,4-bis(acetamido)-2,4,6-trideoxy-beta-L-altropyranose + H2O <=> 2,4-Bis(acetamido)-2,4,6-trideoxy-beta-L-altropyranose + UDP (R09834, EC 3.6.1.57). Catalysed by UDP-2,4-diacetamido-2,4,6-trideoxy-beta-L-altropyranose hydrolase: D172_015305.
- D-Mannose 1-phosphate <=> GDP-mannose. GTP + D-Mannose 1-phosphate <=> Diphosphate + GDP-mannose (R00885, EC 2.7.7.13). Catalysed by mannose-1-phosphate guanylyltransferase: cpsB (D172_015350).
- D-Glucose 1-phosphate <=> UDP-glucose. UTP + D-Glucose 1-phosphate <=> Diphosphate + UDP-glucose (R00289, EC 2.7.7.9). Catalysed by UTP--glucose-1-phosphate uridylyltransferase: D172_013655, D172_015235.
- N-Acetyl-alpha-D-glucosamine 1-phosphate => UDP-N-acetyl-alpha-D-glucosamine. UTP + N-Acetyl-alpha-D-glucosamine 1-phosphate <=> Diphosphate + UDP-N-acetyl-alpha-D-glucosamine (R00416, EC 2.7.7.23). Catalysed by bifunctional UDP-N-acetylglucosamine pyrophosphorylase / glucosamine-1-phosphate N-acetyltransferase: glmU (D172_000280).

Other genes on the map
- D172_009305: UDP-glucose 4-epimerase [K01784; EC 5.1.3.2]
- D172_015075: UDP-glucose 4-epimerase [K01784; EC 5.1.3.2]
- D172_001390: UDP-glucose 4-epimerase [K01784; EC 5.1.3.2]
- D172_015345: phosphomannomutase [K01840; EC 5.4.2.8]

Modules complete in this genome
- CMP-KDO biosynthesis, ribulose-5P => CMP-KDO (M00063)
